Path2Models BMID000000140698: Lysine biosynthesis
Organism: Blochmannia pennsylvanicus (strain BPEN)
13 reactions and 10 genes.
The model assigns no subsystems; reactions are grouped by the KEGG pathway of their KEGG reaction, so a group may be only a fragment of its pathway. Arrows are two-way because the pipeline did not curate directions.

1. ATP:L-aspartate 4-phosphotransferase, EC 2.7.2.4
   ATP + L-aspartate(1-) ⇌ 4-phosphonato-L-aspartic acid(2-) + ADP  (intracellular)
   Genes: BPEN_115
   KEGG R00480

2. L-Aspartate-4-semialdehyde:NADP+ oxidoreductase (phosphorylating), EC 1.2.1.11
   H(+) + 4-phosphonato-L-aspartic acid(2-) + NADPH ⇌ L-aspartate 4-semialdehyde + NADP(+) + phosphate  (intracellular)
   Genes: BPEN_594
   KEGG R02291

3. L-Homoserine:NAD+ oxidoreductase, EC 1.1.1.3
   H(+) + NADH(2-) + L-aspartate 4-semialdehyde ⇌ L-homoserine zwitterion + NAD(+)  (intracellular)
   Genes: BPEN_115
   KEGG R01773

4. L-homoserine:NADP+ oxidoreductase, EC 1.1.1.3
   H(+) + L-aspartate 4-semialdehyde + NADPH ⇌ L-homoserine zwitterion + NADP(+)  (intracellular)
   Genes: BPEN_115
   KEGG R01775

5. 2,3,4,5-Tetrahydrodipicolinate:NADP+ oxidoreductase, EC 1.3.1.26
   H(+) + NADPH + (S)-2,3-dihydrodipicolinate ⇌ (S)-2,3,4,5-tetrahydrodipicolinate(2-) + NADP(+)  (intracellular)
   Genes: BPEN_125
   KEGG R04199

6. 2,3,4,5-Tetrahydrodipicolinate:NAD+ oxidoreductase, EC 1.3.1.26
   H(+) + NADH(2-) + (S)-2,3-dihydrodipicolinate ⇌ (S)-2,3,4,5-tetrahydrodipicolinate(2-) + NAD(+)  (intracellular)
   Genes: BPEN_125
   KEGG R04198

7. Succinyl-CoA:2,3,4,5-tetrahydropyridine-2,6-dicarboxylate N-succinyltransferase, EC 2.3.1.117
   H2O + (S)-2,3,4,5-tetrahydrodipicolinate(2-) + succinyl-CoA(5-) ⇌ CoA + L-2-succinylamino-6-oxoheptanedioate(3-)  (intracellular)
   Genes: BPEN_277
   KEGG R04365

8. L-aspartate-4-semialdehyde hydro-lyase [adding pyruvate and cyclizing; (2S,4S)-4-hydroxy-2,3,4,5-tetrahydrodipicolinate-forming], EC 4.3.3.-, 4.3.3.7
   pyruvate + L-aspartate 4-semialdehyde ⇌ H(+) + H2O + (4S)-4-hydroxy-2,3,4,5-tetrahydro-(2S)-dipicolinate  (intracellular)
   Genes: BPEN_536
   KEGG R10147

9. UDP-N-acetylmuramoyl-L-alanyl-D-glutamyl-meso-2,6-diaminoheptanedioate:D-alanyl-D-alanine ligase(ADP-forming), EC 6.3.2.10, 6.3.2.15
   H(+) + UDP-N-acetylmuramoyl-L-alanyl-D-glutamyl-6-carboxy-L-lysyl-D-alanyl-D-alanine + ADP + phosphate ⇌ UDP-N-acetylmuramoyl-L-alanyl-D-gamma-glutamyl-meso-2,6-diaminoheptanedioate(4-) + ATP + D-alanyl-D-alanine  (intracellular)
   Genes: BPEN_142
   KEGG R04617

10. UDP-N-acetylmuramoyl-L-alanyl-D-glutamate:(L)-meso-2,6-diaminoheptanedioate gamma-ligase (ADP-forming), EC 6.3.2.13
   H(+) + UDP-N-acetylmuramoyl-L-alanyl-D-gamma-glutamyl-meso-2,6-diaminoheptanedioate(4-) + ADP + phosphate ⇌ ATP + meso-2,6-diaminopimelic acid dizwitterion + UDP-N-acetylmuramoyl-L-alanyl-D-glutamate(4-)  (intracellular)
   Genes: BPEN_141
   KEGG R02788

11. LL-2,6-Diaminoheptanedioate 2-epimerase, EC 5.1.1.7
   (2S,6S)-2,6-diaminopimelic acid dizwitterion ⇌ meso-2,6-diaminopimelic acid dizwitterion  (intracellular)
   Genes: BPEN_600
   KEGG R02735

12. meso-2,6-diaminoheptanedioate carboxy-lyase (L-lysine-forming), EC 4.1.1.20
   H(+) + meso-2,6-diaminopimelic acid dizwitterion ⇌ CO(2) + L-lysinium(1+)  (intracellular)
   Genes: BPEN_271
   KEGG R00451

13. N-Succinyl-LL-2,6-diaminoheptanedioate amidohydrolase, EC 3.5.1.18
   succinate(2-) + (2S,6S)-2,6-diaminopimelic acid dizwitterion ⇌ N-(3-carboxylatopropionyl)-LL-2,6-diaminopimelate(2-) + H2O  (intracellular)
   Genes: BPEN_534
   KEGG R02734